Organism: Bos taurus
Category: Metabolite Pathway / Metabolic
Propagated by homology from SMP0032343

Description
A triglyceride (TG, triacylglycerol, TAG, or triacylglyceride) is an ester derived from glycerol and three fatty acids. Triglycerides are the main constituents of body fat in humans and other animals, as well as vegetable fat. They are also present in the blood to enable the bidirectional transference of adipose fat and blood glucose from the liver, and are a major component of human skin oils. (Wikipedia) De novo biosynthesis of triglycerides is also known as the phosphatidic acid pathway, and it is mainly associated with the liver and adipose tissue. All membrane-localized enzymes are coloured dark green in the image. First, dihydroxyacetone phosphate (or glycerone phosphate) from glycolysis is used by the cytosolic enzyme glycerol-3-phosphate dehydrogenase [NAD(+)] to synthesize sn-glycerol 3-phosphate. Second, the mitochondrial outer membrane enzyme glycerol-3-phosphate acyltransferase esterifies an acyl-group to the sn-1 position of sn-glycerol 3-phosphate to form 1-acyl-sn-glycerol 3-phosphate (lysophosphatidic acid or LPA). The next three steps are localized to the endoplasmic reticulum membrane. The enzyme 1-acyl-sn-glycerol-3-phosphate acyltransferase converts LPA into phosphatidic acid (1,2-diacyl-sn-glycerol 3-phosphate) by esterifying an acyl-group to the sn-2 position of the glycerol backbone. Next, magnesium-dependent phosphatidate phosphatase catalyzes the conversion of phosphatidic acid into diacylglycerol. Last, the enzyme diacylglycerol O-acyltransferase synthesizes triacylglycerol from diacylglycerol and a fatty acyl-CoA.

Proteins
Glycerol-3-phosphate dehydrogenase [NAD(+)], cytoplasmic (GPD1, Q5EA88)

Metabolites
Coenzyme A; Decanoyl-CoA; DG(10:0/i-21:0/0:0); Dihydroxyacetone phosphate; Glycerol 3-phosphate; Hydrogen Ion; Isoheneicosanoyl-CoA; Isopentadecanoyl-CoA; LysoPA(10:0/0:0); NAD; NADH; PA(10:0/i-21:0); Phosphate; TG(10:0/i-21:0/i-15:0); Water

Reactions among these elements
1. Dihydroxyacetone phosphate + NADH => Glycerol 3-phosphate + NAD; enzyme: Glycerol-3-phosphate dehydrogenase [NAD(+)], cytoplasmic (GPD1)
2. Decanoyl-CoA + Glycerol 3-phosphate => Coenzyme A + LysoPA(10:0/0:0); enzyme: Glycerol-3-phosphate acyltransferase (GNPAT), glycerol-3-phosphate acyltransferase
3. LysoPA(10:0/0:0) + Isoheneicosanoyl-CoA => Coenzyme A + PA(10:0/i-21:0); enzyme: 1-Acyl-sn-glycerol-3-phosphate acyltransferase (AGPAT1)
4. PA(10:0/i-21:0) + Water => DG(10:0/i-21:0/0:0) + Phosphate; enzyme: Phosphatidate phosphatase
5. DG(10:0/i-21:0/0:0) + Isopentadecanoyl-CoA => TG(10:0/i-21:0/i-15:0) + Coenzyme A; enzyme: Diacylglycerol O-acyltransferase

References
PMID 16305752, PMID 16276094, PMID 11860120, PMID 19393038, PMID 11827942, PMID 12077321

Pathway: De Novo Triacylglycerol Biosynthesis TG(10:0/i-21:0/i-15:0) (SMP0159030)